The Consensus Genome-Scale Metabolic Model of Yeast (cltorrealba/DC_dFBA_Zenteno): Lysine metabolism
Organism: Saccharomyces cerevisiae S288C
10 reactions and 14 genes.

- 2-oxoadipic acid + L-glutamate ⇌ 2-oxoglutarate + L-2-aminoadipate in the cytoplasm. 2-aminoadipate transaminase (EC 2.6.1.39, 2.6.1.57, 2.6.1.7), encoded by YER152C or ARO8 or BNA3. PMID 10714900, 19342587.
- ATP + H+ + L-2-aminoadipate + NADPH → AMP + diphosphate + L-allysine + NADP(+) in the cytoplasm. L-aminoadipate-semialdehyde dehydrogenase (NADPH) (EC 1.2.1.31, 1.2.1.95, 2.7.8.7), encoded by LYS2 and LYS5. PMID 3928261.
- H+ + L-allysine + L-glutamate + NADPH → H2O + L-saccharopine + NADP(+) in the cytoplasm. saccharopine dehydrogenase (NADP, L-glutamate forming) (EC 1.5.1.10), encoded by LYS9. PMID 3123231.
- H2O + L-saccharopine + NAD → 2-oxoglutarate + H+ + L-lysine + NADH in the cytoplasm. saccharopine dehydrogenase (NAD, L-lysine forming) (EC 1.5.1.7), encoded by LYS1. PMID 3928261.
- homocitrate ⇌ but-1-ene-1,2,4-tricarboxylic acid + H2O in the mitochondrion. 2-methylcitrate dehydratase (EC 4.2.1.36), encoded by LYS4. PMID 5908136. MetaNetX ID curated (PR #220)
- but-1-ene-1,2,4-tricarboxylic acid + H2O ⇌ homoisocitrate in the mitochondrion. homoacontinate hydratase (EC 4.2.1.36), encoded by ACO2 or LYS4. PMID 2507177.
- homoisocitrate + NAD → 2-oxoadipic acid + carbon dioxide + NADH in the mitochondrion. homoisocitrate dehydrogenase (EC 1.1.1.87), encoded by LYS12. PMID 10714900. model.S(606,430) curated (PR #222)
- S-adenosyl-L-methionine + [cytochrome c]-L-lysine ⇌ H+ + S-adenosyl-L-homocysteine + [cytochrome c]-N6-methyl-L-lysine in the cytoplasm. Cytochrome c lysine N-methyltransferase 1 (EC 2.1.1.59), encoded by CTM1. added after new annotation (PR #142)
- S-adenosyl-L-methionine + L-lysine-[histone] ⇌ H+ + S-adenosyl-L-homocysteine + N6-methyl-L-lysine-[histone] in the nucleus. S-Adenosyl-L-methionine:histone-L-lysine N6-methyltransferase (EC 2.1.1.43), encoded by SET1 or DOT1 or SET2. added after new annotation (PR #142)
- citrate ⇌ isocitrate in the mitochondrion. citrate hydroxymutase (EC 4.2.1.-), encoded by ACO2. added after new annotation (PR #142)